# Biosynthesis of secondary metabolites - Brevundimonas sp. GW460-12-10-14-LB2 (part 3 of 3)
KEGG pathway brg01110
Organism: Brevundimonas sp. GW460-12-10-14-LB2 (Prokaryotes > Bacteria > Alphaproteobacteria > Brevundimonas)
The steps and any description are KEGG's general ones. This genome's genes are matched to them by orthology.

[Further reactions]
* L-Ornithine <=> Putrescine. L-Ornithine <=> Putrescine + CO2 (R00670, EC 4.1.1.17). Catalysed by ornithine decarboxylase: A4249_14920.
* sn-Glycerol 3-phosphate <=> Glycerone phosphate. sn-Glycerol 3-phosphate + NAD+ <=> Glycerone phosphate + NADH + H+ (R00842, EC 1.1.1.94). Catalysed by glycerol-3-phosphate dehydrogenase (NAD(P)+): A4249_15455.
* sn-Glycerol 3-phosphate <=> Glycerone phosphate. sn-Glycerol 3-phosphate + NADP+ <=> Glycerone phosphate + NADPH + H+ (R00844, EC 1.1.1.94). Catalysed by glycerol-3-phosphate dehydrogenase (NAD(P)+): A4249_15455.
* sn-Glycerol 3-phosphate <=> 1-Acyl-sn-glycerol 3-phosphate. Acyl phosphate + sn-Glycerol 3-phosphate <=> 1-Acyl-sn-glycerol 3-phosphate + Orthophosphate (R12241, EC 2.3.1.275). Catalysed by acyl phosphate:glycerol-3-phosphate acyltransferase: A4249_04250.
* D-Ribulose 5-phosphate <=> D-Xylulose 5-phosphate (R01529, EC 5.1.3.1). Catalysed by ribulose-phosphate 3-epimerase: A4249_13165.
* 2-Polyprenyl-6-methoxyphenol <=> 2-Polyprenyl-6-methoxy-1,4-benzoquinone. 2-Polyprenyl-6-methoxyphenol + Oxygen <=> 2-Polyprenyl-6-methoxy-1,4-benzoquinone + H2O (R08773, EC 1.14.13.-). Catalysed by 2-octaprenyl-6-methoxyphenol hydroxylase: A4249_13320.
* 2-Polyprenyl-6-methoxy-1,4-benzoquinone <=> 2-Polyprenyl-3-methyl-6-methoxy-1,4-benzoquinone. 2-Polyprenyl-6-methoxy-1,4-benzoquinone + S-Adenosyl-L-methionine <=> 2-Polyprenyl-3-methyl-6-methoxy-1,4-benzoquinone + S-Adenosyl-L-homocysteine (R08774). Catalysed by demethylmenaquinone methyltransferase / 2-methoxy-6-polyprenyl-1,4-benzoquinol methylase: A4249_13950.
* 2-Polyprenyl-3-methyl-6-methoxy-1,4-benzoquinone <=> 2-Polyprenyl-3-methyl-5-hydroxy-6-methoxy-1,4-benzoquinone. 2-Polyprenyl-3-methyl-6-methoxy-1,4-benzoquinone + Reduced acceptor + Oxygen <=> 2-Polyprenyl-3-methyl-5-hydroxy-6-methoxy-1,4-benzoquinone + Acceptor + H2O (R08775, EC 1.14.13.-). Catalysed by 3-demethoxyubiquinol 3-hydroxylase: A4249_11175.
* D-Fructose 1,6-bisphosphate <=> Glycerone phosphate + D-Glyceraldehyde 3-phosphate (R01068, EC 4.1.2.13). Catalysed by fructose-bisphosphate aldolase, class II: A4249_10055.
* D-Glyceraldehyde 3-phosphate <=> Glycerone phosphate (R01015, EC 5.3.1.1). Catalysed by triosephosphate isomerase (TIM): A4249_06150.
* D-Glyceraldehyde 3-phosphate <=> 3-Phospho-D-glyceroyl phosphate. D-Glyceraldehyde 3-phosphate + Orthophosphate + NAD+ <=> 3-Phospho-D-glyceroyl phosphate + NADH + H+ (R01061, EC 1.2.1.12). Catalysed by glyceraldehyde 3-phosphate dehydrogenase (phosphorylating): gapA (A4249_10045).
* D-Glyceraldehyde 3-phosphate + D-Fructose 6-phosphate <=> D-Erythrose 4-phosphate + D-Xylulose 5-phosphate. D-Fructose 6-phosphate + D-Glyceraldehyde 3-phosphate <=> D-Erythrose 4-phosphate + D-Xylulose 5-phosphate (R01067, EC 2.2.1.1). Catalysed by transketolase: A4249_00780.
* D-Glyceraldehyde 3-phosphate + Sedoheptulose 7-phosphate <=> D-Xylulose 5-phosphate + D-Ribose 5-phosphate. Sedoheptulose 7-phosphate + D-Glyceraldehyde 3-phosphate <=> D-Ribose 5-phosphate + D-Xylulose 5-phosphate (R01641, EC 2.2.1.1). Catalysed by transketolase: A4249_00780.
* D-Ribose 5-phosphate <=> 5-Phospho-alpha-D-ribose 1-diphosphate. ATP + D-Ribose 5-phosphate <=> AMP + 5-Phospho-alpha-D-ribose 1-diphosphate (R01049, EC 2.7.6.1). Catalysed by ribose-phosphate pyrophosphokinase: A4249_02610.
* D-Ribose 5-phosphate <=> D-Ribulose 5-phosphate (R01056, EC 5.3.1.6). Catalysed by ribose 5-phosphate isomerase A: A4249_07235.
* D-Glyceraldehyde 3-phosphate + Sedoheptulose 7-phosphate <=> D-Erythrose 4-phosphate + D-Fructose 6-phosphate. Sedoheptulose 7-phosphate + D-Glyceraldehyde 3-phosphate <=> D-Erythrose 4-phosphate + D-Fructose 6-phosphate (R08575, EC 2.2.1.2). Catalysed by transaldolase: A4249_12205.
* D-Fructose 6-phosphate <=> D-Fructose 1,6-bisphosphate. D-Fructose 1,6-bisphosphate + H2O <=> D-Fructose 6-phosphate + Orthophosphate (R00762, EC 3.1.3.11). Catalysed by fructose-1,6-bisphosphatase I: A4249_09320.
* 2-Oxoadipate <=> Glutaryl-CoA. 2-Oxoadipate + CoA + NAD+ <=> Glutaryl-CoA + CO2 + NADH + H+ (R01933, EC 1.2.1.-). Catalysed by dihydrolipoyl dehydrogenase: A4249_03095, A4249_04955, A4249_12120, A4249_13190; 2-oxoglutarate dehydrogenase E2 component (dihydrolipoamide succinyltransferase): A4249_14440.
* Indole <=> L-Tryptophan. L-Serine + Indole <=> L-Tryptophan + H2O (R00674, EC 4.2.1.20). Catalysed by tryptophan synthase alpha chain: trpA; tryptophan synthase beta chain: A4249_11335.
* Agmatine <=> N-Carbamoylputrescine. Agmatine + H2O <=> N-Carbamoylputrescine + Ammonia (R01416, EC 3.5.3.12). Catalysed by agmatine deiminase: A4249_11145.
* Agmatine <=> N1-[(S)-3-amino-3-carboxypropyl]agmatine. N1-[(S)-3-amino-3-carboxypropyl]agmatine + NADP+ + H2O <=> Agmatine + L-Aspartate 4-semialdehyde + NADPH + H+ (R13291, EC 1.5.1.55). Catalysed by carboxyaminopropylagmatine dehydrogenase: A4249_14850.
* Propanoyl-CoA <=> (S)-Methylmalonyl-CoA. ATP + Propanoyl-CoA + HCO3- <=> ADP + Orthophosphate + (S)-Methylmalonyl-CoA (R01859, EC 6.4.1.3). Catalysed by propionyl-CoA carboxylase beta subunit: A4249_02455.
* Isocitrate <=> Oxalosuccinate. Isocitrate + NADP+ <=> Oxalosuccinate + NADPH + H+ (R01899, EC 1.1.1.42). Catalysed by isocitrate dehydrogenase: A4249_13395.
* Oxalosuccinate <=> 2-Oxoglutarate. Oxalosuccinate <=> 2-Oxoglutarate + CO2 (R00268, EC 1.1.1.42). Catalysed by isocitrate dehydrogenase: A4249_13395.
* (S)-Malate <=> Fumarate. (S)-Malate <=> Fumarate + H2O (R01082, EC 4.2.1.2). Catalysed by fumarate hydratase, class II: fumC (A4249_05010).
* D-Glucose 1-phosphate <=> alpha-D-Glucose 6-phosphate (R00959, EC 5.4.2.2). Catalysed by phosphoglucomutase: A4249_00035; phosphomannomutase / phosphoglucomutase: A4249_13075.
* alpha-D-Glucose 6-phosphate <=> beta-D-Glucose 6-phosphate (R02739, EC 5.3.1.9). Catalysed by glucose-6-phosphate isomerase: A4249_14590.
* beta-D-Glucose 6-phosphate <=> D-Glucono-1,5-lactone 6-phosphate. beta-D-Glucose 6-phosphate + NADP+ <=> D-Glucono-1,5-lactone 6-phosphate + NADPH + H+ (R02736, EC 1.1.1.363, 1.1.1.49). Catalysed by glucose-6-phosphate 1-dehydrogenase: A4249_10730.
* D-Glucono-1,5-lactone 6-phosphate <=> 6-Phospho-D-gluconate. D-Glucono-1,5-lactone 6-phosphate + H2O <=> 6-Phospho-D-gluconate (R02035, EC 3.1.1.31). Catalysed by 6-phosphogluconolactonase: A4249_10735.
* beta-D-Glucose 6-phosphate <=> D-Glucono-1,5-lactone 6-phosphate. beta-D-Glucose 6-phosphate + NAD+ <=> D-Glucono-1,5-lactone 6-phosphate + NADH + H+ (R10907, EC 1.1.1.363). Catalysed by glucose-6-phosphate 1-dehydrogenase: A4249_10730.
* alpha-D-Glucose 6-phosphate <=> beta-D-Fructose 6-phosphate (R02740, EC 5.3.1.9). Catalysed by glucose-6-phosphate isomerase: A4249_14590.
* alpha-D-Glucose 6-phosphate <=> D-Fructose 6-phosphate (R13199, EC 5.3.1.9). Catalysed by glucose-6-phosphate isomerase: A4249_14590.
* D-Glucose 1-phosphate <=> D-Glucose 6-phosphate (R08639, EC 5.4.2.2). Catalysed by phosphoglucomutase: A4249_00035; phosphomannomutase / phosphoglucomutase: A4249_13075.
* D-Glucose <=> D-Glucono-1,5-lactone. D-Glucose + Ubiquinone <=> D-Glucono-1,5-lactone + Ubiquinol (R06620, EC 1.1.5.2). Catalysed by quinoprotein glucose dehydrogenase: A4249_16120.
* D-Glucose 6-phosphate <=> D-Fructose 6-phosphate (R00771, EC 5.3.1.9). Catalysed by glucose-6-phosphate isomerase: A4249_14590.
* 1D-myo-Inositol 3-phosphate <=> myo-Inositol. 1D-myo-Inositol 3-phosphate + H2O <=> myo-Inositol + Orthophosphate (R01187, EC 3.1.3.25). Catalysed by myo-inositol-1(or 4)-monophosphatase: A4249_08840, A4249_09205.
* L-Homoserine <=> O-Succinyl-L-homoserine. Succinyl-CoA + L-Homoserine <=> CoA + O-Succinyl-L-homoserine (R01777, EC 2.3.1.46). Catalysed by homoserine O-acetyltransferase/O-succinyltransferase: A4249_16170.
* O-Succinyl-L-homoserine <=> Succinate + L-Cystathionine. O-Succinyl-L-homoserine + L-Cysteine <=> L-Cystathionine + Succinate (R03260, EC 2.5.1.48). Catalysed by cystathionine gamma-synthase: A4249_16165.
* Succinate <=> Succinyl-CoA. ATP + Succinate + CoA <=> ADP + Orthophosphate + Succinyl-CoA (R00405, EC 6.2.1.5). Catalysed by succinyl-CoA synthetase alpha subunit: A4249_14430; succinyl-CoA synthetase beta subunit: sucC (A4249_14425).
* Succinate <=> Fumarate. Quinone + Succinate <=> Hydroquinone + Fumarate (R02164, EC 1.3.5.1). Catalysed by succinate dehydrogenase flavoprotein subunit: A4249_13435; succinate dehydrogenase iron-sulfur subunit: A4249_13440; succinate dehydrogenase cytochrome b subunit: A4249_13425; succinate dehydrogenase membrane anchor subunit: A4249_13430.
* L-Threonine <=> Glycine. L-Threonine <=> Glycine + Acetaldehyde (R00751, EC 4.1.2.48). Catalysed by threonine aldolase: A4249_04135.
* L-Threonine <=> 2-Oxobutanoate. L-Threonine <=> 2-Oxobutanoate + Ammonia (R00996, EC 4.3.1.19). Catalysed by threonine dehydratase: A4249_00615, A4249_11390, A4249_13260.
* (3R,2'S)-Myxol 2'-alpha-L-fucoside <=> (3S,2'S)-4-Ketomyxol 2'-alpha-L-fucoside. (3R,2'S)-Myxol 2'-alpha-L-fucoside + 2 Reduced acceptor + 2 Oxygen <=> (3S,2'S)-4-Ketomyxol 2'-alpha-L-fucoside + 2 Acceptor + 3 H2O (R07557, EC 1.14.99.64). Catalysed by beta-carotene/zeaxanthin 4-ketolase: A4249_04370.
* Links Echinenone and 3'-Hydroxyechinenone. Echinenone + 2 Reduced ferredoxin + H+ + Oxygen <=> 3'-Hydroxyechinenone + 2 Oxidized ferredoxin + H2O (R07561, EC 1.14.15.24). Catalysed by beta-carotene 3-hydroxylase: A4249_04410.
* Links 3'-Hydroxyechinenone and Phoenicoxanthin. 3'-Hydroxyechinenone + 2 Reduced acceptor + 2 Oxygen <=> Phoenicoxanthin + 2 Acceptor + 3 H2O (R07566, EC 1.14.99.64). Catalysed by beta-carotene/zeaxanthin 4-ketolase: A4249_04370.
* Links 3'-Hydroxyechinenone and Adonixanthin. 3'-Hydroxyechinenone + 2 Reduced ferredoxin + H+ + Oxygen <=> Adonixanthin + 2 Oxidized ferredoxin + H2O (R07569, EC 1.14.15.24). Catalysed by beta-carotene 3-hydroxylase: A4249_04410.
* Adonixanthin <=> Astaxanthin. Adonixanthin + 2 Reduced acceptor + 2 Oxygen <=> Astaxanthin + 2 Acceptor + 3 H2O (R07573, EC 1.14.99.64). Catalysed by beta-carotene/zeaxanthin 4-ketolase: A4249_04370.
* Echinenone <=> 3-Hydroxyechinenone. Echinenone + 2 Reduced ferredoxin + H+ + Oxygen <=> 3-Hydroxyechinenone + 2 Oxidized ferredoxin + H2O (R07562, EC 1.14.15.24). Catalysed by beta-carotene 3-hydroxylase: A4249_04410.
* 3-Hydroxyechinenone <=> Phoenicoxanthin. 3-Hydroxyechinenone + 2 Reduced acceptor + 2 Oxygen <=> Phoenicoxanthin + 2 Acceptor + 3 H2O (R07567, EC 1.14.99.63). Catalysed by beta-carotene/zeaxanthin 4-ketolase: A4249_04370.
* 3-Hydroxyechinenone <=> Adonixanthin. 3-Hydroxyechinenone + 2 Reduced ferredoxin + H+ + Oxygen <=> Adonixanthin + 2 Oxidized ferredoxin + H2O (R07570, EC 1.14.15.24). Catalysed by beta-carotene 3-hydroxylase: A4249_04410.
* Zeaxanthin <=> Adonixanthin. Zeaxanthin + 2 Reduced acceptor + 2 Oxygen <=> Adonixanthin + 2 Acceptor + 3 H2O (R07571, EC 1.14.99.64). Catalysed by beta-carotene/zeaxanthin 4-ketolase: A4249_04370.
* Links beta-Cryptoxanthin and 3'-Hydroxyechinenone. beta-Cryptoxanthin + 2 Reduced acceptor + 2 Oxygen <=> 3'-Hydroxyechinenone + 2 Acceptor + 3 H2O (R07564, EC 1.14.99.63). Catalysed by beta-carotene/zeaxanthin 4-ketolase: A4249_04370.
* beta-Cryptoxanthin <=> 3-Hydroxyechinenone. beta-Cryptoxanthin + 2 Reduced acceptor + 2 Oxygen <=> 3-Hydroxyechinenone + 2 Acceptor + 3 H2O (R07565, EC 1.14.99.64). Catalysed by beta-carotene/zeaxanthin 4-ketolase: A4249_04370.
* Penicillin <=> Penicilloic acid. Penicillin + H2O <=> Penicilloic acid (R06363, EC 3.5.2.6). Catalysed by beta-lactamase class A: A4249_09765.
* Fe-coproporphyrin III <=> Coproporphyrin III. Fe-coproporphyrin III + 2 H+ <=> Coproporphyrin III + Fe2+ (R11329, EC 4.99.1.9). Catalysed by protoporphyrin/coproporphyrin ferrochelatase: A4249_13685.
* Aminofructose 6-phosphate <=> Iminoerythrose 4-phosphate. Aminofructose 6-phosphate + D-Ribose 5-phosphate <=> Iminoerythrose 4-phosphate + Sedoheptulose 7-phosphate (R06590, EC 2.2.1.1). Catalysed by transketolase: A4249_00780.
* AMP <=> ADP. ATP + AMP <=> 2 ADP (R00127, EC 2.7.4.3). Catalysed by adenylate kinase: A4249_04020.
* IMP <=> 1-(5'-Phosphoribosyl)-5-formamido-4-imidazolecarboxamide. IMP + H2O <=> 1-(5'-Phosphoribosyl)-5-formamido-4-imidazolecarboxamide (R01127, EC 3.5.4.10). Catalysed by phosphoribosylaminoimidazolecarboxamide formyltransferase / IMP cyclohydrolase: purH (A4249_13155).
* IMP <=> Xanthosine 5'-phosphate. IMP + NAD+ + H2O <=> Xanthosine 5'-phosphate + NADH + H+ (R01130, EC 1.1.1.205). Catalysed by IMP dehydrogenase: A4249_03025.
* Xanthosine 5'-phosphate <=> Xanthine. Xanthosine 5'-phosphate + Diphosphate <=> Xanthine + 5-Phospho-alpha-D-ribose 1-diphosphate (R02142, EC 2.4.2.8). Catalysed by hypoxanthine phosphoribosyltransferase: A4249_11420.
* Xanthosine 5'-phosphate <=> Xanthosine. Xanthosine 5'-phosphate + H2O <=> Xanthosine + Orthophosphate (R02719, EC 3.1.3.5). Catalysed by 5'/3'-nucleotidase: A4249_04650.
* L-Asparagine <=> L-Aspartate. L-Asparagine + H2O <=> L-Aspartate + Ammonia (R00485, EC 3.5.1.1). Catalysed by L-asparaginase / beta-aspartyl-peptidase: A4249_11220, A4249_12845.
* Sulfate <=> Adenylyl sulfate. ATP + Sulfate <=> Diphosphate + Adenylyl sulfate (R00529, EC 2.7.7.4). Catalysed by bifunctional enzyme CysN/CysC: A4249_15305; sulfate adenylyltransferase subunit 2: A4249_15310.
* L-Asparagine <=> L-Aspartate. ATP + L-Aspartate + L-Glutamine + H2O <=> AMP + Diphosphate + L-Asparagine + L-Glutamate (R00578, EC 6.3.5.4). Catalysed by asparagine synthase (glutamine-hydrolysing): A4249_01055.
* Ethanol <=> Acetaldehyde. Ethanol + NADP+ <=> Acetaldehyde + NADPH + H+ (R00746, EC 1.1.1.2). Catalysed by alcohol dehydrogenase (NADP+): A4249_00315, A4249_14240.
* Ethanol <=> Acetaldehyde. Ethanol + NAD+ <=> Acetaldehyde + NADH + H+ (R00754, EC 1.1.1.1). Catalysed by S-(hydroxymethyl)glutathione dehydrogenase / alcohol dehydrogenase: A4249_00420.
* 5-Phosphoribosylamine <=> 5-Phospho-alpha-D-ribose 1-diphosphate. 5-Phosphoribosylamine + Diphosphate + L-Glutamate <=> L-Glutamine + 5-Phospho-alpha-D-ribose 1-diphosphate + H2O (R01072, EC 2.4.2.14). Catalysed by amidophosphoribosyltransferase: A4249_03740.
* L-Leucine <=> 4-Methyl-2-oxopentanoate. L-Leucine + 2-Oxoglutarate <=> 4-Methyl-2-oxopentanoate + L-Glutamate (R01090, EC 2.6.1.42). Catalysed by branched-chain amino acid aminotransferase: A4249_09825.
* Butanoyl-CoA <=> Crotonoyl-CoA. Butanoyl-CoA + FAD <=> FADH2 + Crotonoyl-CoA (R01175, EC 1.3.8.7). Catalysed by acyl-CoA dehydrogenase: A4249_06525.
* alpha-D-Glucose <=> beta-D-Glucose (R01602, EC 5.1.3.3). Catalysed by aldose 1-epimerase: A4249_02080.
* Apo-[acyl-carrier protein] <=> Acyl-carrier protein. CoA + Apo-[acyl-carrier protein] <=> Adenosine 3',5'-bisphosphate + Acyl-carrier protein (R01625, EC 2.7.8.7). Catalysed by holo-[acyl-carrier protein] synthase: A4249_05530.
* (S)-3-Hydroxybutanoyl-CoA <=> Acetoacetyl-CoA. (S)-3-Hydroxybutanoyl-CoA + NAD+ <=> Acetoacetyl-CoA + NADH + H+ (R01975, EC 1.1.1.35). Catalysed by 3-hydroxyacyl-CoA dehydrogenase / enoyl-CoA hydratase / 3-hydroxybutyryl-CoA epimerase: A4249_12615.
* N-Acetylornithine <=> N-Acetyl-L-glutamate 5-semialdehyde. N-Acetylornithine + 2-Oxoglutarate <=> N-Acetyl-L-glutamate 5-semialdehyde + L-Glutamate (R02283, EC 2.6.1.11). Catalysed by acetylornithine/N-succinyldiaminopimelate aminotransferase: A4249_11930.
* Prunasin <=> Mandelonitrile. Prunasin + H2O <=> Mandelonitrile + D-Glucose (R02558, EC 3.2.1.21). Catalysed by beta-glucosidase: A4249_02035, A4249_16140.
* Prunasin <=> Amygdalin. Prunasin + D-Glucose <=> Amygdalin + H2O (R02985, EC 3.2.1.21). Catalysed by beta-glucosidase: A4249_02035, A4249_16140.
* (S)-3-Hydroxybutanoyl-CoA <=> Crotonoyl-CoA. (S)-3-Hydroxybutanoyl-CoA <=> Crotonoyl-CoA + H2O (R03026, EC 4.2.1.17). Catalysed by 3-hydroxyacyl-CoA dehydrogenase / enoyl-CoA hydratase / 3-hydroxybutyryl-CoA epimerase: A4249_12615.
* (S)-2-Methylbutanoyl-CoA <=> 2-Methylbut-2-enoyl-CoA. (S)-2-Methylbutanoyl-CoA + Acceptor <=> 2-Methylbut-2-enoyl-CoA + Reduced acceptor (R03172, EC 1.3.8.7). Catalysed by acyl-CoA dehydrogenase: A4249_06525.
* Links (S)-2-Methylbutanoyl-CoA and CoA. (S)-2-Methylbutanoyl-CoA + Enzyme N6-(dihydrolipoyl)lysine <=> CoA + [Dihydrolipoyllysine-residue (2-methylpropanoyl)transferase] S-(2-methylbutanoyl)dihydrolipoyllysine (R03174, EC 2.3.1.168). Catalysed by 2-oxoisovalerate dehydrogenase E2 component (dihydrolipoyl transacylase): A4249_13195.
* 5-Phosphoribosylamine <=> 5'-Phosphoribosylglycinamide. ATP + 5-Phosphoribosylamine + Glycine <=> ADP + Orthophosphate + 5'-Phosphoribosylglycinamide (R04144, EC 6.3.4.13). Catalysed by phosphoribosylamine---glycine ligase: A4249_09260.
* 5'-Phosphoribosylglycinamide <=> 5'-Phosphoribosyl-N-formylglycinamide. 10-Formyltetrahydrofolate + 5'-Phosphoribosylglycinamide <=> Tetrahydrofolate + 5'-Phosphoribosyl-N-formylglycinamide (R04325, EC 2.1.2.2). Catalysed by phosphoribosylglycinamide formyltransferase 1: A4249_08225.
* 5'-Phosphoribosyl-N-formylglycinamide <=> 2-(Formamido)-N1-(5'-phosphoribosyl)acetamidine. ATP + 5'-Phosphoribosyl-N-formylglycinamide + L-Glutamine + H2O <=> ADP + Orthophosphate + 2-(Formamido)-N1-(5'-phosphoribosyl)acetamidine + L-Glutamate (R04463, EC 6.3.5.3). Catalysed by phosphoribosylformylglycinamidine synthase subunit PurS: A4249_00885; phosphoribosylformylglycinamidine synthase subunit PurQ / glutaminase: A4249_00870; phosphoribosylformylglycinamidine synthase subunit PurL: A4249_00840.
* 2-(Formamido)-N1-(5'-phosphoribosyl)acetamidine <=> Aminoimidazole ribotide. ATP + 2-(Formamido)-N1-(5'-phosphoribosyl)acetamidine <=> ADP + Orthophosphate + Aminoimidazole ribotide (R04208, EC 6.3.3.1). Catalysed by phosphoribosylformylglycinamidine cyclo-ligase: A4249_08215.
* Aminoimidazole ribotide <=> 5-Carboxyamino-1-(5-phospho-D-ribosyl)imidazole. ATP + Aminoimidazole ribotide + HCO3- <=> ADP + Orthophosphate + 5-Carboxyamino-1-(5-phospho-D-ribosyl)imidazole (R07404, EC 6.3.4.18). Catalysed by 5-(carboxyamino)imidazole ribonucleotide synthase: A4249_08940.
* 5-Carboxyamino-1-(5-phospho-D-ribosyl)imidazole <=> 1-(5-Phospho-D-ribosyl)-5-amino-4-imidazolecarboxylate (R07405, EC 5.4.99.18). Catalysed by 5-(carboxyamino)imidazole ribonucleotide mutase: purE (A4249_08945).
* 1-(5-Phospho-D-ribosyl)-5-amino-4-imidazolecarboxylate <=> 1-(5'-Phosphoribosyl)-5-amino-4-(N-succinocarboxamide)-imidazole. ATP + 1-(5-Phospho-D-ribosyl)-5-amino-4-imidazolecarboxylate + L-Aspartate <=> ADP + Orthophosphate + 1-(5'-Phosphoribosyl)-5-amino-4-(N-succinocarboxamide)-imidazole (R04591, EC 6.3.2.6). Catalysed by phosphoribosylaminoimidazole-succinocarboxamide synthase: A4249_00890.
* 1-(5'-Phosphoribosyl)-5-amino-4-(N-succinocarboxamide)-imidazole <=> 1-(5'-Phosphoribosyl)-5-amino-4-imidazolecarboxamide. 1-(5'-Phosphoribosyl)-5-amino-4-(N-succinocarboxamide)-imidazole <=> Fumarate + 1-(5'-Phosphoribosyl)-5-amino-4-imidazolecarboxamide (R04559, EC 4.3.2.2). Catalysed by adenylosuccinate lyase: A4249_00920.
* 1-(5'-Phosphoribosyl)-5-amino-4-imidazolecarboxamide <=> 1-(5'-Phosphoribosyl)-5-formamido-4-imidazolecarboxamide. 10-Formyltetrahydrofolate + 1-(5'-Phosphoribosyl)-5-amino-4-imidazolecarboxamide <=> Tetrahydrofolate + 1-(5'-Phosphoribosyl)-5-formamido-4-imidazolecarboxamide (R04560, EC 2.1.2.3). Catalysed by phosphoribosylaminoimidazolecarboxamide formyltransferase / IMP cyclohydrolase: purH.
* 5'-Phosphoribosylglycinamide <=> 5'-Phosphoribosyl-N-formylglycinamide. Formate + ATP + 5'-Phosphoribosylglycinamide <=> ADP + Orthophosphate + 5'-Phosphoribosyl-N-formylglycinamide (R06974, EC 6.3.1.21). Catalysed by phosphoribosylglycinamide formyltransferase 2: A4249_00765.
* (2S,3S)-3-Hydroxy-2-methylbutanoyl-CoA <=> 2-Methylacetoacetyl-CoA. (2S,3S)-3-Hydroxy-2-methylbutanoyl-CoA + NAD+ <=> 2-Methylacetoacetyl-CoA + NADH + H+ (R04203, EC 1.1.1.35). Catalysed by 3-hydroxyacyl-CoA dehydrogenase / enoyl-CoA hydratase / 3-hydroxybutyryl-CoA epimerase: A4249_12615.
* (2S,3S)-3-Hydroxy-2-methylbutanoyl-CoA <=> 2-Methylbut-2-enoyl-CoA. (2S,3S)-3-Hydroxy-2-methylbutanoyl-CoA <=> 2-Methylbut-2-enoyl-CoA + H2O (R04204, EC 4.2.1.17). Catalysed by 3-hydroxyacyl-CoA dehydrogenase / enoyl-CoA hydratase / 3-hydroxybutyryl-CoA epimerase: A4249_12615.
* 2-Octaprenyl-6-methoxy-1,4-benzoquinone <=> 2-Octaprenyl-3-methyl-6-methoxy-1,4-benzoquinone. 2-Octaprenyl-6-methoxy-1,4-benzoquinone + S-Adenosyl-L-methionine <=> 2-Octaprenyl-3-methyl-6-methoxy-1,4-benzoquinone + S-Adenosyl-L-homocysteine (R04990). Catalysed by demethylmenaquinone methyltransferase / 2-methoxy-6-polyprenyl-1,4-benzoquinol methylase: A4249_13950.
* 2-Octaprenyl-3-methyl-5-hydroxy-6-methoxy-1,4-benzoquinone <=> Ubiquinone-8. 2-Octaprenyl-3-methyl-5-hydroxy-6-methoxy-1,4-benzoquinone + S-Adenosyl-L-methionine <=> Ubiquinone-8 + S-Adenosyl-L-homocysteine (R05614, EC 2.1.1.64). Catalysed by 2-polyprenyl-6-hydroxyphenyl methylase / 3-demethylubiquinone-9 3-methyltransferase: A4249_14500.
* Lathosterol <=> 7-Dehydrocholesterol. Lathosterol + 2 Ferrocytochrome b5 + Oxygen + 2 H+ <=> 7-Dehydrocholesterol + 2 Ferricytochrome b5 + 2 H2O (R07215, EC 1.14.19.20). Catalysed by Delta7-sterol 5-desaturase: A4249_04415.
* UDP-glucose <=> D-Glucose 1-phosphate. UTP + D-Glucose 1-phosphate <=> Diphosphate + UDP-glucose (R00289, EC 2.7.7.9). Catalysed by UTP--glucose-1-phosphate uridylyltransferase: A4249_14890.
* Sucrose <=> D-Fructose. Sucrose + H2O <=> D-Fructose + D-Glucose (R00801, EC 3.2.1.20). Catalysed by alpha-glucosidase: A4249_09960, A4249_09970.
* UDP-glucose <=> alpha,alpha'-Trehalose 6-phosphate. UDP-glucose + alpha-D-Glucose 6-phosphate <=> UDP + alpha,alpha'-Trehalose 6-phosphate (R02737, EC 2.4.1.15). Catalysed by trehalose 6-phosphate synthase: A4249_12290.
* alpha,alpha'-Trehalose 6-phosphate <=> alpha,alpha-Trehalose. alpha,alpha'-Trehalose 6-phosphate + H2O <=> alpha,alpha-Trehalose + Orthophosphate (R02778, EC 3.1.3.12). Catalysed by trehalose 6-phosphate phosphatase: A4249_12300.
* Links UDP-glucose and UDP-6-sulfoquinovose. UDP-glucose + Sulfite <=> UDP-6-sulfoquinovose + H2O (R05775, EC 3.13.1.1). Catalysed by UDP-sulfoquinovose synthase: A4249_11060.
* (S)-3-Methyl-2-oxopentanoic acid + Enzyme N6-(lipoyl)lysine <=> [Dihydrolipoyllysine-residue (2-methylpropanoyl)transferase] S-(2-methylbutanoyl)dihydrolipoyllysine + CO2 (R04225, EC 1.2.4.4). Catalysed by 2-oxoisovalerate dehydrogenase E1 component subunit alpha: A4249_13205; 2-oxoisovalerate dehydrogenase E1 component subunit beta: A4249_13200.
* Prephytoene diphosphate <=> all-trans-Phytoene + Diphosphate (R07270, EC 2.5.1.32). Catalysed by 15-cis-phytoene synthase: A4249_02925, A4249_04385.
* Episterol + 2 Ferrocytochrome b5 + Oxygen + 2 H+ <=> 5,7,24(28)-Ergostatrienol + 2 Ferricytochrome b5 + 2 H2O (R07505). Catalysed by Delta7-sterol 5-desaturase: A4249_04415.
* Enzyme N6-(dihydrolipoyl)lysine + NAD+ <=> Enzyme N6-(lipoyl)lysine + NADH + H+ (R07618, EC 1.8.1.4). Catalysed by dihydrolipoyl dehydrogenase: A4249_03095, A4249_04955, A4249_12120, A4249_13190.

[Other genes on the map]
* A4249_00980: pyruvate, phosphate dikinase [K01006; EC 2.7.9.1]
* A4249_05980: phosphate acyltransferase [K03621; EC 2.3.1.274]
* A4249_11140: N-carbamoylputrescine amidase [K12251; EC 3.5.1.53]

[Modules complete in this genome]
* Cysteine biosynthesis, serine => cysteine (M00021)
* Shikimate pathway, phosphoenolpyruvate + erythrose-4P => chorismate (M00022)
* Tryptophan biosynthesis, chorismate => tryptophan (M00023)
* C10-C20 isoprenoid biosynthesis, bacteria (M00364)
* Histidine biosynthesis, PRPP => histidine (M00026)
* Glyoxylate cycle (M00012)
* Threonine biosynthesis, aspartate => homoserine => threonine (M00018)
* C5 isoprenoid biosynthesis, non-mevalonate pathway (M00096)
* Lycopene biosynthesis, geranylgeranyl-PP => lycopene (M00097)
* Leucine biosynthesis, 2-oxoisovalerate => 2-oxoisocaproate (M00432)
* Astaxanthin biosynthesis, beta-carotene => astaxanthin (M01044)
* Zeaxanthin biosynthesis, lycopene => beta-carotene => zeaxanthin (M01045)

[Related pathways]
* Glycolysis / Gluconeogenesis; Citrate cycle (TCA cycle); Pentose phosphate pathway; Ascorbate and aldarate metabolism; Mycolic acid biosynthesis; Steroid biosynthesis; Ubiquinone and other terpenoid-quinone biosynthesis; Arginine biosynthesis; Purine metabolism; Alanine, aspartate and glutamate metabolism; Glycine, serine and threonine metabolism; Monobactam biosynthesis; Cysteine and methionine metabolism; Valine, leucine and isoleucine degradation; Valine, leucine and isoleucine biosynthesis; Lysine biosynthesis; Carbapenem biosynthesis; Histidine metabolism; Tryptophan metabolism; Phenylalanine, tyrosine and tryptophan biosynthesis; Novobiocin biosynthesis; Cyanoamino acid metabolism; Starch and sucrose metabolism; Streptomycin biosynthesis; Glycerophospholipid metabolism; Glyoxylate and dicarboxylate metabolism; Butanoate metabolism; Riboflavin metabolism; Pantothenate and CoA biosynthesis; Porphyrin metabolism; Terpenoid backbone biosynthesis; Carotenoid biosynthesis; Biosynthesis of various plant secondary metabolites
